One subsystem of m9-EX_ser__L_e:14.88Context_Model (extrevaro/e-merlin), a genome-scale metabolic model of Pseudomonas putida KT2440: 4 reactions and 5 genes.
The model file names no subsystems; reactions are grouped by the subsystem or pathway that their identifiers have in BiGG, VMH, KEGG or MetaCyc, so a group may be only a fragment of its pathway.

reaction | equation | compartment | EC | gene rule | PMID
Formaldehyde extrusion  pp | Formaldehyde [cytosol] + H+ [periplasm] -> Formaldehyde [periplasm] + H+ [cytosol] | several | - | PP_2647 or PP_3658 | -
Indole 3 acetic acid export  periplasm | H+ [periplasm] + Indole 3 acetate C10H8NO2 [cytosol] -> H+ [cytosol] + Indole 3 acetate C10H8NO2 [periplasm] | several | - | PP_0926 or PP_3561 | -
Toluene  transport out via proton antiport  cytosolperiplasm | H+ [periplasm] + Toluene [cytosol] -> H+ [cytosol] + Toluene [periplasm] | several | - | PP_3588 | -
Tetracycline Efflux  MSF | H+ [periplasm] + Tetracycline [cytosol] -> H+ [cytosol] + Tetracycline [periplasm] | several | - | PP_3588 | -

Genes: PP_2647, PP_3658, PP_0926, PP_3561, PP_3588

Subsystem: Transport, solvent extrusion